Methionine Metabolism in an organism or community that the file does not name
Subsystem of bin.4.permissive (franciscozorrilla/metaGEM), a genome-scale metabolic model of an organism or community that the file does not name. It holds 8 reactions and 3 genes.
The model file names no subsystems; reactions are grouped by the subsystem or pathway that their identifiers have in BiGG, VMH, KEGG or MetaCyc, so a group may be only a fragment of its pathway.

1. Homoserine O trans acetylase (HSERTA), EC 2.3.1.31
   Acetyl-CoA + L-Homoserine ⇌ CoA + O Acetyl L homoserine  (cytosol)
   Genes: NODE_64_length_13044_cov_4_668566

2. O acetylhomoserine  thiol  lyase (AHSERL2), EC 2.5.1.49
   Hydrogen sulfide + O Acetyl L homoserine → Acetate + H+ + L-Homocysteine  (cytosol)
   Genes: NODE_64_length_13044_cov_4_668566

3. Adenosylhomocysteinase (AHCi), EC 3.3.1.1
   S-Adenosyl-L-homocysteine + H2O ⇌ Adenosine + L-Homocysteine  (cytosol)

4. Methionine synthase (METS), EC 2.1.1.13
   5-Methyltetrahydrofolate + L-Homocysteine → H+ + L-Methionine + 5,6,7,8-Tetrahydrofolate  (cytosol)
   Genes: NODE_33_length_23344_cov_4_469921

5. Methionine adenosyltransferase (METAT), EC 2.5.1.6
   ATP + H2O + L-Methionine → S-Adenosyl-L-methionine + Phosphate + Diphosphate  (cytosol)

6. Cytosine 5 methyltransferase (CYTOM), EC 2.1.1.37
   S-Adenosyl-L-methionine + Cytosine ⇌ S-Adenosyl-L-homocysteine + H+ + 5-Methylcytosine  (cytosol)

7. Homoserine O-succinyltransferase (HSST), EC 2.3.1.46
   L-Homoserine + Succinyl-CoA → CoA + O-Succinyl-L-homoserine  (cytosol)
   Genes: NODE_100_length_6135_cov_4_276809

8. O-succinylhomoserine lyase (H2S) (SHSL2r), EC 2.5.1.48
   Hydrogen sulfide + O-Succinyl-L-homoserine → H+ + L-Homocysteine + Succinate  (cytosol)
   Genes: NODE_64_length_13044_cov_4_668566

Genes: NODE_64_length_13044_cov_4_668566, NODE_100_length_6135_cov_4_276809, NODE_33_length_23344_cov_4_469921